Galactose metabolism in Emticicia oligotrophica (strain DSM 17448 / GPTSA100-15)
Subsystem of Path2Models BMID000000142553, a genome-scale metabolic model of Emticicia oligotrophica (strain DSM 17448 / GPTSA100-15). It holds 16 reactions and 9 genes.
The model assigns no subsystems; reactions are grouped by the KEGG pathway of their KEGG reaction, so a group may be only a fragment of its pathway. Arrows are two-way because the pipeline did not curate directions.

- H(+) + alpha-D-glucose 6-phosphate(2-) + ADP <-> ATP + alpha-D-glucose in the intracellular. ATP:alpha-D-glucose 6-phosphotransferase (EC 2.7.1.1, 2.7.1.2), encoded by Emtol_1204 or Emtol_1565.
- H2O + alpha-D-glucose 6-phosphate(2-) <-> phosphate + alpha-D-glucose in the intracellular. alpha-D-Glucose 6-phosphate phosphohydrolase (EC 3.1.3.9), encoded by Emtol_1204 or Emtol_1565.
- H(+) + D-tagatose 1,6-bisphosphate + ADP <-> ATP + D-tagatofuranose 6-phosphate(2-) in the intracellular. ATP:D-tagatose-6-phosphate 1-phosphotransferase (EC 2.7.1.11, 2.7.1.144, 2.7.1.145, 2.7.1.56), encoded by Emtol_1026 or Emtol_2845.
- 2 H(+) + D-tagatose 1,6-bisphosphate + CDP <-> CTP(3-) + D-tagatofuranose 6-phosphate(2-) in the intracellular. CTP:D-Tagatose 6-phosphate 1-phosphotransferase (EC 2.7.1.11), encoded by Emtol_1026 or Emtol_2845.
- 2 H(+) + D-tagatose 1,6-bisphosphate + UDP <-> UTP (3-) + D-tagatofuranose 6-phosphate(2-) in the intracellular. UTP:D-Tagatose 6-phosphate 1-phosphotransferase (EC 2.7.1.11), encoded by Emtol_1026 or Emtol_2845.
- 2 H(+) + D-tagatose 1,6-bisphosphate + IDP <-> ITP(3-) + D-tagatofuranose 6-phosphate(2-) in the intracellular. ITP:D-Tagatose 6-phosphate 1-phosphotransferase (EC 2.7.1.11), encoded by Emtol_1026 or Emtol_2845.
- H2O + raffinose <-> sucrose + D-galactopyranose in the intracellular. Raffinose galactohydrolase (EC 3.2.1.22), encoded by Emtol_1007 or Emtol_3307.
- raffinose + D-galactopyranose <-> stachyose + H2O in the intracellular. R03634 (EC 3.2.1.22), encoded by Emtol_1007 or Emtol_3307.
- melibiose + D-galactopyranose <-> manninotriose + H2O in the intracellular. R05549 (EC 3.2.1.22), encoded by Emtol_1007 or Emtol_3307.
- H2O + 3-beta-D-galactosyl-sn-glycerol <-> alditol + D-galactopyranose in the intracellular. Galactosylglycerol galactohydrolase (EC 3.2.1.22), encoded by Emtol_1007 or Emtol_3307.
- H2O + Epimelibiose <-> D-mannopyranose + D-galactopyranose in the intracellular. Epimelibiose galactohydrolase (EC 3.2.1.22), encoded by Emtol_1007 or Emtol_3307.
- H2O + 1-O-β-D-glucopyranosyl-D-mannitol <-> D-glucitol + D-galactopyranose in the intracellular. Melibiitol galactohydrolase (EC 3.2.1.22), encoded by Emtol_1007 or Emtol_3307.
- H2O + alpha-D-galactosyl-(1->3)-1D-myo-inositol <-> myo-inositol + D-galactopyranose in the intracellular. 3-O-alpha-D-Galactosyl-1D-myo-inositol galactohydrolase (EC 3.2.1.22), encoded by Emtol_1007 or Emtol_3307.
- H(+) + alpha-D-galactose 1-phosphate(2-) + ADP <-> ATP + D-galactopyranose in the intracellular. ATP:D-galactose 1-phosphotransferase (EC 2.7.1.6), encoded by Emtol_0576 or Emtol_0738.
- melibiose + H2O <-> D-glucopyranose + D-galactopyranose in the intracellular. melibiose galactohydrolase (EC 3.2.1.20, 3.2.1.22), encoded by Emtol_1007 or Emtol_3307.
- UDP-D-glucose(2-) <-> UDP-alpha-D-galactose in the intracellular. UDP-glucose 4-epimerase (EC 5.1.3.2), encoded by Emtol_0608.

Genes: Emtol_1204, Emtol_1565, Emtol_1007, Emtol_3307, Emtol_1026, Emtol_2845, Emtol_0608, Emtol_0576, Emtol_0738